One subsystem of KBase model GCF_000247715.1, a genome-scale metabolic model of Gordonia polyisoprenivorans VH2: 3 reactions and 3 genes.
The model file names no subsystems; reactions are grouped by the subsystem or pathway that their identifiers have in BiGG, VMH, KEGG or MetaCyc, so a group may be only a fragment of its pathway.

1. UDP-N-acetylmuramate:L-alanine ligase (ADP-forming), EC 6.3.2.8
   ATP + L-Alanine + UDP-MurNAc => ADP + Phosphate + H+ + UDP-N-acetylmuramoyl-L-alanine  (cytosol)
   Genes: murC [GPOL_RS13925]

2. UDP-N-acetylmuramoyl-L-alanine:D-glutamate ligase(ADP-forming), EC 6.3.2.9
   ATP + D-Glutamate + UDP-N-acetylmuramoyl-L-alanine => ADP + Phosphate + H+ + UDP-N-acetylmuramoyl-L-alanyl-D-glutamate  (cytosol)
   Genes: murD [GPOL_RS13940]

3. glutamate racemase, EC 5.1.1.3
   L-Glutamate <=> D-Glutamate  (cytosol)
   Genes: murI [GPOL_RS09310]

Genes: murC, murD, murI

Subsystem: D-Glutamine and D-glutamate metabolism